One subsystem of EMBL GEMs Clostridium butyricum KNU L09, a genome-scale metabolic model of Clostridium butyricum KNU L09: 32 reactions and 20 genes.
The model file names no subsystems; reactions are grouped by the subsystem or pathway that their identifiers have in BiGG, VMH, KEGG or MetaCyc, so a group may be only a fragment of its pathway.

1. Calcium (Ca+2) transport out via proton antiport (periplasm)
   Calcium [cytosol] + H+ [periplasm] -> H+ [cytosol] + Calcium [periplasm]
   Genes: WP_058142041.1

2. Calcium / sodium antiporter (1:1)
   Calcium [cytosol] + Sodium [periplasm] <-> Sodium [cytosol] + Calcium [periplasm]
   Genes: FF104_RS11205 [WP_003426099_1]

3. Chloride transport out via proton antiport (2:1) (periplasm)
   H+ [cytosol] + 2 Chloride [periplasm] -> 2 Chloride [cytosol] + H+ [periplasm]
   Genes: WP_002579495.1

4. Copper transport in via permease (no H+)
   Cu2+ [periplasm] -> Cu2+ [cytosol]
   Genes: zupT [WP_002581072_1]

5. Fe-enterobactin transport via ABC system (periplasm), EC 3.6.3.34
   ATP [cytosol] + H2O [cytosol] + Fe-enterobactin [periplasm] -> ADP [cytosol] + Fe-enterobactin [cytosol] + H+ [cytosol] + Phosphate [cytosol]

6. Fe-enterobactin reduction (Fe(III)-unloading)
   FADH2 + 2 Fe-enterobactin -> 2 Enterochelin + FAD + 2 Fe2+ + 2 H+  (cytosol)

7. Iron (Fe+2) transport out via proton antiport (periplasm)
   Fe2+ [cytosol] + H+ [periplasm] -> H+ [cytosol] + Fe2+ [periplasm]
   Genes: WP_043852402.1

8. Iron (II) transport via ABC system (periplasm)
   ATP [cytosol] + H2O [cytosol] + Fe2+ [periplasm] -> ADP [cytosol] + Fe2+ [cytosol] + H+ [cytosol] + Phosphate [cytosol]
   Genes: FF104_RS17980 [WP_002583071_1]

9. Iron (+2) transport in via permease (no H+)
   Fe2+ [periplasm] -> Fe2+ [cytosol]
   Genes: zupT [WP_002581072_1]

10. Enterochelin transport (secretion periplasm)
   Enterochelin [periplasm] + H+ [periplasm] -> H+ [cytosol] + Enterochelin [extracellular space]

11. Potassium transport in via proton symport (periplasm)
   H+ [periplasm] + Potassium [periplasm] -> H+ [cytosol] + Potassium [cytosol]
   Genes: trkA [WP_002580015_1] or WP_058371953.1

12. Magnesium (Mg+2) ABC transporter (ubtake, periplasm), EC 3.6.3.2
   ATP [cytosol] + H2O [cytosol] + Magnesium [periplasm] -> ADP [cytosol] + H+ [cytosol] + Magnesium [cytosol] + Phosphate [cytosol]
   Genes: FF104_RS09130 [WP_002580199_1] or WP_045144674.1 or WP_058142047.1

13. Molybdate transport via ABC system (periplasm), EC 3.6.3.29
   ATP [cytosol] + H2O [cytosol] + Molybdate [periplasm] -> ADP [cytosol] + H+ [cytosol] + Molybdate [cytosol] + Phosphate [cytosol]
   Genes: WP_003427999.1 and WP_003428001.1 and WP_043852724.1 and WP_081044107.1

14. Nitrious oxide transport (diffusion)
   Nitrous oxide [periplasm] <-> Nitrous oxide [cytosol]
   Genes: none (spontaneous)

15. Ammonia reversible transport (periplasm)
   Ammonium [periplasm] <-> Ammonium [cytosol]
   Genes: none (spontaneous)

16. Nitrite transport in via proton symport, reversible (periplasm)
   H+ [periplasm] + Nitrite [periplasm] <-> H+ [cytosol] + Nitrite [cytosol]
   Genes: FF104_RS16615 [WP_002582726_1]

17. Salmochelin S4 Fe III transport via ABC system periplasm
   ATP [cytosol] + H2O [cytosol] + Salmochelin-S4-Fe-III [periplasm] -> ADP [cytosol] + H+ [cytosol] + Phosphate [cytosol] + Salmochelin-S4-Fe-III [cytosol]

18. Salmochelin S4 Fe III reduction Fe III unloading
   FADH2 + 2 Salmochelin-S4-Fe-III -> FAD + 2 Fe2+ + 2 H+ + 2 Salmochelin-S4  (cytosol)

19. Salmochelin S4 transport secretion periplasm
   H+ [periplasm] + Salmochelin-S4 [periplasm] -> H+ [cytosol] + Salmochelin-S4 [extracellular space]

20. Sulfate transport in via proton symport (periplasm to cytoplasm)
   H+ [periplasm] + Sulfate [periplasm] -> H+ [cytosol] + Sulfate [cytosol]
   Genes: FF104_RS00465 [WP_002582883_1]

21. Sulfate transport via ABC system (periplasm), EC 3.6.3.25
   ATP [cytosol] + H2O [cytosol] + Sulfate [periplasm] -> ADP [cytosol] + H+ [cytosol] + Phosphate [cytosol] + Sulfate [cytosol]
   Genes: WP_003427999.1 and WP_003428001.1 and WP_043852724.1 and WP_081044107.1

22. Thiosulfate transport via ABC system (periplasm), EC 3.6.3.25
   ATP [cytosol] + H2O [cytosol] + Thiosulfate [periplasm] -> ADP [cytosol] + H+ [cytosol] + Phosphate [cytosol] + Thiosulfate [cytosol]
   Genes: WP_003427999.1 and WP_003428001.1 and WP_043852724.1 and WP_081044107.1

23. Cadmium (Cd+2) transport out via proton antiport (periplasm)
   Cadmium [cytosol] + H+ [periplasm] -> H+ [cytosol] + Cadmium [periplasm]
   Genes: WP_043852402.1

24. Cadmium (+2) transport in via permease (no H+)
   Cadmium [periplasm] -> Cadmium [cytosol]
   Genes: zupT [WP_002581072_1]

25. Cobalt (Co+2) transport out via proton antiport (periplasm)
   Co2+ [cytosol] + H+ [periplasm] -> H+ [cytosol] + Co2+ [periplasm]
   Genes: WP_043852402.1

26. Cobalt transport in via permease (no H+)
   Co2+ [periplasm] -> Co2+ [cytosol]
   Genes: zupT [WP_002581072_1]

27. Manganese (Mn+2) transport out via proton antiport (periplasm)
   Mn2+ [cytosol] + H+ [periplasm] -> H+ [cytosol] + Mn2+ [periplasm]
   Genes: WP_043852402.1

28. Manganese transport in via permease (no H+)
   Mn2+ [periplasm] -> Mn2+ [cytosol]
   Genes: zupT [WP_002581072_1]

29. Nickle (Ni+2) transport out via proton antiport (periplasm)
   Nickel [cytosol] + H+ [periplasm] -> H+ [cytosol] + Nickel [periplasm]
   Genes: WP_043852402.1

30. Nickel transport via ABC system (uptake, periplasm), EC 3.6.3.24
   ATP [cytosol] + H2O [cytosol] + Nickel [periplasm] -> ADP [cytosol] + H+ [cytosol] + Nickel [cytosol] + Phosphate [cytosol]
   Genes: WP_045144674.1 or (WP_027634955.1 and WP_033127358.1 and WP_058372193.1)

31. Zinc (Zn+2) transport out via proton antiport (periplasm)
   Zinc [cytosol] + H+ [periplasm] -> H+ [cytosol] + Zinc [periplasm]
   Genes: WP_043852402.1

32. Zinc transport in via permease (no H+)
   Zinc [periplasm] -> Zinc [cytosol]
   Genes: zupT [WP_002581072_1]

Genes: WP_058142041.1, FF104_RS11205, WP_043852402.1, zupT, WP_002579495.1, FF104_RS17980, trkA, WP_058371953.1, FF104_RS09130, WP_045144674.1, WP_058142047.1, WP_003427999.1, WP_003428001.1, WP_043852724.1, WP_081044107.1, WP_027634955.1, WP_033127358.1, WP_058372193.1, FF104_RS16615, FF104_RS00465

Subsystem: Inorganic Ion Transport and Metabolism